Pathway: Metabolic pathways - Paracoccus zhejiangensis (part 1 of 9)
KEGG pathway pzh01100
Organism: Paracoccus zhejiangensis (Prokaryotes > Bacteria > Alphaproteobacteria > Paracoccus)
The steps and any description are KEGG's general ones. This genome's genes are matched to them by orthology.
Class: Pathway map

## Fatty acid biosynthesis, elongation (module M00083, complete in this genome)
(1) Acetyl-[acyl-carrier protein] + Malonyl-[acyl-carrier protein] <=> Acetoacetyl-[acp]. Acetyl-[acyl-carrier protein] + Malonyl-[acyl-carrier protein] <=> Acetoacetyl-[acp] + CO2 + Acyl-carrier protein (R04355, EC 2.3.1.179, 2.3.1.41). Catalysed by 3-oxoacyl-[acyl-carrier-protein] synthase I: CX676_02635, CX676_19605; 3-oxoacyl-[acyl-carrier-protein] synthase II: fabF (CX676_02260).
(2) Acetoacetyl-[acp] <=> (3R)-3-Hydroxybutanoyl-[acyl-carrier protein]. (3R)-3-Hydroxybutanoyl-[acyl-carrier protein] + NADP+ <=> Acetoacetyl-[acp] + NADPH + H+ (R04533, EC 1.1.1.100). Catalysed by 3-oxoacyl-[acyl-carrier protein] reductase: CX676_05905, CX676_07525, fabG (CX676_08445), CX676_14225, CX676_20310.
(3) (3R)-3-Hydroxybutanoyl-[acyl-carrier protein] <=> But-2-enoyl-[acyl-carrier protein]. (3R)-3-Hydroxybutanoyl-[acyl-carrier protein] <=> But-2-enoyl-[acyl-carrier protein] + H2O (R04428, EC 4.2.1.59). Catalysed by 3-hydroxyacyl-[acyl-carrier protein] dehydratase / trans-2-decenoyl-[acyl-carrier protein] isomerase: CX676_02640; 3-hydroxyacyl-[acyl-carrier-protein] dehydratase: fabZ (CX676_05330).
(4) But-2-enoyl-[acyl-carrier protein] <=> Butyryl-[acp]. Butyryl-[acp] + NAD+ <=> But-2-enoyl-[acyl-carrier protein] + NADH + H+ (R04429, EC 1.3.1.9). Catalysed by enoyl-[acyl-carrier protein] reductase I: CX676_02630, CX676_06440. Alternatively: Butyryl-[acp] + NADP+ <=> But-2-enoyl-[acyl-carrier protein] + NADPH + H+ (R04430, EC 1.3.1.10). Catalysed by enoyl-[acyl-carrier protein] reductase I: CX676_02630, CX676_06440.
(5) Butyryl-[acp] + Malonyl-[acyl-carrier protein] <=> 3-Oxohexanoyl-[acp]. Butyryl-[acp] + Malonyl-[acyl-carrier protein] <=> 3-Oxohexanoyl-[acp] + CO2 + Acyl-carrier protein (R04952, EC 2.3.1.179, 2.3.1.41). Catalysed by 3-oxoacyl-[acyl-carrier-protein] synthase I: CX676_02635, CX676_19605; 3-oxoacyl-[acyl-carrier-protein] synthase II: fabF.
(6) 3-Oxohexanoyl-[acp] <=> (3R)-3-Hydroxyhexanoyl-[acyl-carrier protein]. (3R)-3-Hydroxyhexanoyl-[acyl-carrier protein] + NADP+ <=> 3-Oxohexanoyl-[acp] + NADPH + H+ (R04953, EC 1.1.1.100). Catalysed by 3-oxoacyl-[acyl-carrier protein] reductase: CX676_05905, CX676_07525, fabG, CX676_14225, CX676_20310.
(7) (3R)-3-Hydroxyhexanoyl-[acyl-carrier protein] <=> trans-Hex-2-enoyl-[acp]. (3R)-3-Hydroxyhexanoyl-[acyl-carrier protein] <=> trans-Hex-2-enoyl-[acp] + H2O (R04954, EC 4.2.1.59). Catalysed by 3-hydroxyacyl-[acyl-carrier protein] dehydratase / trans-2-decenoyl-[acyl-carrier protein] isomerase: CX676_02640; 3-hydroxyacyl-[acyl-carrier-protein] dehydratase: fabZ.
(8) trans-Hex-2-enoyl-[acp] <=> Hexanoyl-[acp]. Hexanoyl-[acp] + NAD+ <=> trans-Hex-2-enoyl-[acp] + NADH + H+ (R04955, EC 1.3.1.9). Catalysed by enoyl-[acyl-carrier protein] reductase I: CX676_02630, CX676_06440. Alternatively: Hexanoyl-[acp] + NADP+ <=> trans-Hex-2-enoyl-[acp] + NADPH + H+ (R04956, EC 1.3.1.10). Catalysed by enoyl-[acyl-carrier protein] reductase I: CX676_02630, CX676_06440.
(9) Hexanoyl-[acp] + Malonyl-[acyl-carrier protein] <=> 3-Oxooctanoyl-[acp]. Hexanoyl-[acp] + Malonyl-[acyl-carrier protein] <=> 3-Oxooctanoyl-[acp] + CO2 + Acyl-carrier protein (R04957, EC 2.3.1.179, 2.3.1.41). Catalysed by 3-oxoacyl-[acyl-carrier-protein] synthase I: CX676_02635, CX676_19605; 3-oxoacyl-[acyl-carrier-protein] synthase II: fabF.
(10) 3-Oxooctanoyl-[acp] <=> (3R)-3-Hydroxyoctanoyl-[acyl-carrier protein]. (3R)-3-Hydroxyoctanoyl-[acyl-carrier protein] + NADP+ <=> 3-Oxooctanoyl-[acp] + NADPH + H+ (R04536, EC 1.1.1.100). Catalysed by 3-oxoacyl-[acyl-carrier protein] reductase: CX676_05905, CX676_07525, fabG, CX676_14225, CX676_20310.
(11) (3R)-3-Hydroxyoctanoyl-[acyl-carrier protein] <=> trans-Oct-2-enoyl-[acp]. (3R)-3-Hydroxyoctanoyl-[acyl-carrier protein] <=> trans-Oct-2-enoyl-[acp] + H2O (R04537, EC 4.2.1.59). Catalysed by 3-hydroxyacyl-[acyl-carrier protein] dehydratase / trans-2-decenoyl-[acyl-carrier protein] isomerase: CX676_02640; 3-hydroxyacyl-[acyl-carrier-protein] dehydratase: fabZ.
(12) trans-Oct-2-enoyl-[acp] <=> Octanoyl-[acp]. Octanoyl-[acp] + NAD+ <=> trans-Oct-2-enoyl-[acp] + NADH + H+ (R04958, EC 1.3.1.9). Catalysed by enoyl-[acyl-carrier protein] reductase I: CX676_02630, CX676_06440. Alternatively: Octanoyl-[acp] + NADP+ <=> trans-Oct-2-enoyl-[acp] + NADPH + H+ (R04959, EC 1.3.1.10). Catalysed by enoyl-[acyl-carrier protein] reductase I: CX676_02630, CX676_06440.
(13) Octanoyl-[acp] + Malonyl-[acyl-carrier protein] <=> 3-Oxodecanoyl-[acp]. Octanoyl-[acp] + Malonyl-[acyl-carrier protein] <=> 3-Oxodecanoyl-[acp] + CO2 + Acyl-carrier protein (R04960, EC 2.3.1.179, 2.3.1.41). Catalysed by 3-oxoacyl-[acyl-carrier-protein] synthase I: CX676_02635, CX676_19605; 3-oxoacyl-[acyl-carrier-protein] synthase II: fabF.
(14) 3-Oxodecanoyl-[acp] <=> (3R)-3-Hydroxydecanoyl-[acyl-carrier protein]. (3R)-3-Hydroxydecanoyl-[acyl-carrier protein] + NADP+ <=> 3-Oxodecanoyl-[acp] + NADPH (R04534, EC 1.1.1.100). Catalysed by 3-oxoacyl-[acyl-carrier protein] reductase: CX676_05905, CX676_07525, fabG, CX676_14225, CX676_20310.
(15) (3R)-3-Hydroxydecanoyl-[acyl-carrier protein] <=> trans-Dec-2-enoyl-[acp]. (3R)-3-Hydroxydecanoyl-[acyl-carrier protein] <=> trans-Dec-2-enoyl-[acp] + H2O (R04535, EC 4.2.1.59). Catalysed by 3-hydroxyacyl-[acyl-carrier protein] dehydratase / trans-2-decenoyl-[acyl-carrier protein] isomerase: CX676_02640; 3-hydroxyacyl-[acyl-carrier-protein] dehydratase: fabZ.
(16) trans-Dec-2-enoyl-[acp] <=> Decanoyl-[acp]. Decanoyl-[acp] + NAD+ <=> trans-Dec-2-enoyl-[acp] + NADH + H+ (R04961, EC 1.3.1.9). Catalysed by enoyl-[acyl-carrier protein] reductase I: CX676_02630, CX676_06440. Alternatively: Decanoyl-[acp] + NADP+ <=> trans-Dec-2-enoyl-[acp] + NADPH + H+ (R04962, EC 1.3.1.10). Catalysed by enoyl-[acyl-carrier protein] reductase I: CX676_02630, CX676_06440.
(17) Decanoyl-[acp] + Malonyl-[acyl-carrier protein] <=> 3-Oxododecanoyl-[acp]. Decanoyl-[acp] + Malonyl-[acyl-carrier protein] <=> 3-Oxododecanoyl-[acp] + CO2 + Acyl-carrier protein (R04963, EC 2.3.1.179, 2.3.1.41). Catalysed by 3-oxoacyl-[acyl-carrier-protein] synthase I: CX676_02635, CX676_19605; 3-oxoacyl-[acyl-carrier-protein] synthase II: fabF.
(18) 3-Oxododecanoyl-[acp] <=> (3R)-3-Hydroxydodecanoyl-[acyl-carrier protein]. (3R)-3-Hydroxydodecanoyl-[acyl-carrier protein] + NADP+ <=> 3-Oxododecanoyl-[acp] + NADPH + H+ (R04964, EC 1.1.1.100). Catalysed by 3-oxoacyl-[acyl-carrier protein] reductase: CX676_05905, CX676_07525, fabG, CX676_14225, CX676_20310.
(19) (3R)-3-Hydroxydodecanoyl-[acyl-carrier protein] <=> trans-Dodec-2-enoyl-[acp]. (3R)-3-Hydroxydodecanoyl-[acyl-carrier protein] <=> trans-Dodec-2-enoyl-[acp] + H2O (R04965, EC 4.2.1.59). Catalysed by 3-hydroxyacyl-[acyl-carrier protein] dehydratase / trans-2-decenoyl-[acyl-carrier protein] isomerase: CX676_02640; 3-hydroxyacyl-[acyl-carrier-protein] dehydratase: fabZ.
(20) trans-Dodec-2-enoyl-[acp] <=> Dodecanoyl-[acyl-carrier protein]. Dodecanoyl-[acyl-carrier protein] + NAD+ <=> trans-Dodec-2-enoyl-[acp] + NADH + H+ (R04724, EC 1.3.1.9). Catalysed by enoyl-[acyl-carrier protein] reductase I: CX676_02630, CX676_06440. Alternatively: Dodecanoyl-[acyl-carrier protein] + NADP+ <=> trans-Dodec-2-enoyl-[acp] + NADPH + H+ (R04725, EC 1.3.1.10). Catalysed by enoyl-[acyl-carrier protein] reductase I: CX676_02630, CX676_06440.
(21) Dodecanoyl-[acyl-carrier protein] + Malonyl-[acyl-carrier protein] <=> 3-Oxotetradecanoyl-[acp]. Dodecanoyl-[acyl-carrier protein] + Malonyl-[acyl-carrier protein] <=> 3-Oxotetradecanoyl-[acp] + CO2 + Acyl-carrier protein (R04726, EC 2.3.1.179, 2.3.1.41). Catalysed by 3-oxoacyl-[acyl-carrier-protein] synthase I: CX676_02635, CX676_19605; 3-oxoacyl-[acyl-carrier-protein] synthase II: fabF.
(22) 3-Oxotetradecanoyl-[acp] <=> (3R)-3-Hydroxytetradecanoyl-[acyl-carrier protein]. (3R)-3-Hydroxytetradecanoyl-[acyl-carrier protein] + NADP+ <=> 3-Oxotetradecanoyl-[acp] + NADPH + H+ (R04566, EC 1.1.1.100). Catalysed by 3-oxoacyl-[acyl-carrier protein] reductase: CX676_05905, CX676_07525, fabG, CX676_14225, CX676_20310.
(23) (3R)-3-Hydroxytetradecanoyl-[acyl-carrier protein] <=> trans-Tetradec-2-enoyl-[acp]. (3R)-3-Hydroxytetradecanoyl-[acyl-carrier protein] <=> trans-Tetradec-2-enoyl-[acp] + H2O (R04568, EC 4.2.1.59). Catalysed by 3-hydroxyacyl-[acyl-carrier protein] dehydratase / trans-2-decenoyl-[acyl-carrier protein] isomerase: CX676_02640; 3-hydroxyacyl-[acyl-carrier-protein] dehydratase: fabZ.
(24) trans-Tetradec-2-enoyl-[acp] <=> Tetradecanoyl-[acp]. Tetradecanoyl-[acp] + NAD+ <=> trans-Tetradec-2-enoyl-[acp] + NADH + H+ (R04966, EC 1.3.1.9). Catalysed by enoyl-[acyl-carrier protein] reductase I: CX676_02630, CX676_06440. Alternatively: Tetradecanoyl-[acp] + NADP+ <=> trans-Tetradec-2-enoyl-[acp] + NADPH + H+ (R04967, EC 1.3.1.10). Catalysed by enoyl-[acyl-carrier protein] reductase I: CX676_02630, CX676_06440.
(25) Tetradecanoyl-[acp] + Malonyl-[acyl-carrier protein] <=> 3-Oxohexadecanoyl-[acp]. Tetradecanoyl-[acp] + Malonyl-[acyl-carrier protein] <=> 3-Oxohexadecanoyl-[acp] + CO2 + Acyl-carrier protein (R04968, EC 2.3.1.179, 2.3.1.41). Catalysed by 3-oxoacyl-[acyl-carrier-protein] synthase I: CX676_02635, CX676_19605; 3-oxoacyl-[acyl-carrier-protein] synthase II: fabF.
(26) 3-Oxohexadecanoyl-[acp] <=> (3R)-3-Hydroxypalmitoyl-[acyl-carrier protein]. (3R)-3-Hydroxypalmitoyl-[acyl-carrier protein] + NADP+ <=> 3-Oxohexadecanoyl-[acp] + NADPH + H+ (R04543, EC 1.1.1.100). Catalysed by 3-oxoacyl-[acyl-carrier protein] reductase: CX676_05905, CX676_07525, fabG, CX676_14225, CX676_20310.
(27) (3R)-3-Hydroxypalmitoyl-[acyl-carrier protein] <=> trans-Hexadec-2-enoyl-[acp]. (3R)-3-Hydroxypalmitoyl-[acyl-carrier protein] <=> trans-Hexadec-2-enoyl-[acp] + H2O (R04544, EC 4.2.1.59). Catalysed by 3-hydroxyacyl-[acyl-carrier protein] dehydratase / trans-2-decenoyl-[acyl-carrier protein] isomerase: CX676_02640; 3-hydroxyacyl-[acyl-carrier-protein] dehydratase: fabZ.
(28) trans-Hexadec-2-enoyl-[acp] <=> Hexadecanoyl-[acp]. Hexadecanoyl-[acp] + NAD+ <=> trans-Hexadec-2-enoyl-[acp] + NADH + H+ (R04969, EC 1.3.1.9). Catalysed by enoyl-[acyl-carrier protein] reductase I: CX676_02630, CX676_06440. Alternatively: Hexadecanoyl-[acp] + NADP+ <=> trans-Hexadec-2-enoyl-[acp] + NADPH + H+ (R04970, EC 1.3.1.10). Catalysed by enoyl-[acyl-carrier protein] reductase I: CX676_02630, CX676_06440.

## beta-Oxidation (module M00087, complete in this genome)
(1) Palmitoyl-CoA <=> trans-Hexadec-2-enoyl-CoA. Palmitoyl-CoA + FAD <=> trans-Hexadec-2-enoyl-CoA + FADH2 (R01279, EC 1.3.8.7). Catalysed by acyl-CoA dehydrogenase: CX676_03540, CX676_10740, CX676_19030.
(2) trans-Hexadec-2-enoyl-CoA <=> (S)-3-Hydroxyhexadecanoyl-CoA. (S)-3-Hydroxyhexadecanoyl-CoA <=> trans-Hexadec-2-enoyl-CoA + H2O (R04738, EC 4.2.1.17). Catalysed by 3-hydroxyacyl-CoA dehydrogenase / enoyl-CoA hydratase / 3-hydroxybutyryl-CoA epimerase: CX676_09725.
(3) (S)-3-Hydroxyhexadecanoyl-CoA <=> 3-Oxopalmitoyl-CoA. (S)-3-Hydroxyhexadecanoyl-CoA + NAD+ <=> 3-Oxopalmitoyl-CoA + NADH + H+ (R04737, EC 1.1.1.35). Catalysed by 3-hydroxyacyl-CoA dehydrogenase / enoyl-CoA hydratase / 3-hydroxybutyryl-CoA epimerase: CX676_09725; 3-hydroxyacyl-CoA dehydrogenase: CX676_04265, CX676_20660.
(4) 3-Oxopalmitoyl-CoA <=> Tetradecanoyl-CoA + Acetyl-CoA. Tetradecanoyl-CoA + Acetyl-CoA <=> CoA + 3-Oxopalmitoyl-CoA (R03991, EC 2.3.1.16). Catalysed by acetyl-CoA acyltransferase: CX676_20655.
(5) Tetradecanoyl-CoA <=> trans-Tetradec-2-enoyl-CoA. Tetradecanoyl-CoA + FAD <=> trans-Tetradec-2-enoyl-CoA + FADH2 (R03990, EC 1.3.8.7). Catalysed by acyl-CoA dehydrogenase: CX676_03540, CX676_10740, CX676_19030.
(6) trans-Tetradec-2-enoyl-CoA <=> (S)-3-Hydroxytetradecanoyl-CoA. (S)-3-Hydroxytetradecanoyl-CoA <=> trans-Tetradec-2-enoyl-CoA + H2O (R04740, EC 4.2.1.17). Catalysed by 3-hydroxyacyl-CoA dehydrogenase / enoyl-CoA hydratase / 3-hydroxybutyryl-CoA epimerase: CX676_09725.
(7) (S)-3-Hydroxytetradecanoyl-CoA <=> 3-Oxotetradecanoyl-CoA. (S)-3-Hydroxytetradecanoyl-CoA + NAD+ <=> 3-Oxotetradecanoyl-CoA + NADH (R04739, EC 1.1.1.35). Catalysed by 3-hydroxyacyl-CoA dehydrogenase / enoyl-CoA hydratase / 3-hydroxybutyryl-CoA epimerase: CX676_09725; 3-hydroxyacyl-CoA dehydrogenase: CX676_04265, CX676_20660.
(8) 3-Oxotetradecanoyl-CoA <=> Lauroyl-CoA + Acetyl-CoA. Lauroyl-CoA + Acetyl-CoA <=> CoA + 3-Oxotetradecanoyl-CoA (R03858, EC 2.3.1.16). Catalysed by acetyl-CoA acyltransferase: CX676_20655.
(9) Lauroyl-CoA <=> 2-trans-Dodecenoyl-CoA. Lauroyl-CoA + FAD <=> 2-trans-Dodecenoyl-CoA + FADH2 (R03857, EC 1.3.8.7). Catalysed by acyl-CoA dehydrogenase: CX676_03540, CX676_10740, CX676_19030.
(10) 2-trans-Dodecenoyl-CoA <=> (S)-3-Hydroxydodecanoyl-CoA. (S)-3-Hydroxydodecanoyl-CoA <=> 2-trans-Dodecenoyl-CoA + H2O (R04170, EC 4.2.1.17). Catalysed by 3-hydroxyacyl-CoA dehydrogenase / enoyl-CoA hydratase / 3-hydroxybutyryl-CoA epimerase: CX676_09725.
(11) (S)-3-Hydroxydodecanoyl-CoA <=> 3-Oxododecanoyl-CoA. (S)-3-Hydroxydodecanoyl-CoA + NAD+ <=> 3-Oxododecanoyl-CoA + NADH + H+ (R04741, EC 1.1.1.35). Catalysed by 3-hydroxyacyl-CoA dehydrogenase / enoyl-CoA hydratase / 3-hydroxybutyryl-CoA epimerase: CX676_09725; 3-hydroxyacyl-CoA dehydrogenase: CX676_04265, CX676_20660.
(12) 3-Oxododecanoyl-CoA <=> Decanoyl-CoA + Acetyl-CoA. Decanoyl-CoA + Acetyl-CoA <=> CoA + 3-Oxododecanoyl-CoA (R04742, EC 2.3.1.16). Catalysed by acetyl-CoA acyltransferase: CX676_20655.
(13) Decanoyl-CoA <=> trans-Dec-2-enoyl-CoA. Decanoyl-CoA + FAD <=> trans-Dec-2-enoyl-CoA + FADH2 (R04754, EC 1.3.8.7). Catalysed by acyl-CoA dehydrogenase: CX676_03540, CX676_10740, CX676_19030.
(14) trans-Dec-2-enoyl-CoA <=> (S)-Hydroxydecanoyl-CoA. (S)-Hydroxydecanoyl-CoA <=> trans-Dec-2-enoyl-CoA + H2O (R04744, EC 4.2.1.17). Catalysed by 3-hydroxyacyl-CoA dehydrogenase / enoyl-CoA hydratase / 3-hydroxybutyryl-CoA epimerase: CX676_09725.
(15) (S)-Hydroxydecanoyl-CoA <=> 3-Oxodecanoyl-CoA. (S)-Hydroxydecanoyl-CoA + NAD+ <=> 3-Oxodecanoyl-CoA + NADH + H+ (R04743, EC 1.1.1.35). Catalysed by 3-hydroxyacyl-CoA dehydrogenase: CX676_04265, CX676_20660.
(16) 3-Oxodecanoyl-CoA <=> Octanoyl-CoA + Acetyl-CoA. Octanoyl-CoA + Acetyl-CoA <=> CoA + 3-Oxodecanoyl-CoA (R03778, EC 2.3.1.16). Catalysed by acetyl-CoA acyltransferase: CX676_20655.
(17) Octanoyl-CoA <=> trans-Oct-2-enoyl-CoA. Octanoyl-CoA + FAD <=> trans-Oct-2-enoyl-CoA + FADH2 (R03777, EC 1.3.8.7). Catalysed by acyl-CoA dehydrogenase: CX676_03540, CX676_10740, CX676_19030.
(18) trans-Oct-2-enoyl-CoA <=> (S)-3-Hydroxyoctanoyl-CoA. (S)-3-Hydroxyoctanoyl-CoA <=> trans-Oct-2-enoyl-CoA + H2O (R04746, EC 4.2.1.17). Catalysed by 3-hydroxyacyl-CoA dehydrogenase / enoyl-CoA hydratase / 3-hydroxybutyryl-CoA epimerase: CX676_09725.
(19) (S)-3-Hydroxyoctanoyl-CoA <=> 3-Oxooctanoyl-CoA. (S)-3-Hydroxyoctanoyl-CoA + NAD+ <=> 3-Oxooctanoyl-CoA + NADH + H+ (R04745, EC 1.1.1.35). Catalysed by 3-hydroxyacyl-CoA dehydrogenase / enoyl-CoA hydratase / 3-hydroxybutyryl-CoA epimerase: CX676_09725; 3-hydroxyacyl-CoA dehydrogenase: CX676_04265, CX676_20660.
(20) 3-Oxooctanoyl-CoA <=> Hexanoyl-CoA + Acetyl-CoA. Hexanoyl-CoA + Acetyl-CoA <=> CoA + 3-Oxooctanoyl-CoA (R04747, EC 2.3.1.16). Catalysed by acetyl-CoA acyltransferase: CX676_20655.
(21) Hexanoyl-CoA <=> trans-Hex-2-enoyl-CoA. Hexanoyl-CoA + FAD <=> trans-Hex-2-enoyl-CoA + FADH2 (R04751, EC 1.3.8.1, 1.3.8.7). Catalysed by butyryl-CoA dehydrogenase: CX676_12090; acyl-CoA dehydrogenase: CX676_03540, CX676_10740, CX676_19030.
(22) trans-Hex-2-enoyl-CoA <=> (S)-Hydroxyhexanoyl-CoA. (S)-Hydroxyhexanoyl-CoA <=> trans-Hex-2-enoyl-CoA + H2O (R04749, EC 4.2.1.17). Catalysed by 3-hydroxyacyl-CoA dehydrogenase / enoyl-CoA hydratase / 3-hydroxybutyryl-CoA epimerase: CX676_09725.
(23) (S)-Hydroxyhexanoyl-CoA <=> 3-Oxohexanoyl-CoA. (S)-Hydroxyhexanoyl-CoA + NAD+ <=> 3-Oxohexanoyl-CoA + NADH + H+ (R04748, EC 1.1.1.35). Catalysed by 3-hydroxyacyl-CoA dehydrogenase / enoyl-CoA hydratase / 3-hydroxybutyryl-CoA epimerase: CX676_09725; 3-hydroxyacyl-CoA dehydrogenase: CX676_04265, CX676_20660.
(24) 3-Oxohexanoyl-CoA <=> Butanoyl-CoA + Acetyl-CoA. Acetyl-CoA + Butanoyl-CoA <=> CoA + 3-Oxohexanoyl-CoA (R01177, EC 2.3.1.16, 2.3.1.9). Catalysed by acetyl-CoA C-acetyltransferase: CX676_09720, CX676_11595, CX676_12085, CX676_14485, CX676_20655, CX676_21605.
(25) Butanoyl-CoA <=> Crotonoyl-CoA. Butanoyl-CoA + FAD <=> FADH2 + Crotonoyl-CoA (R01175, EC 1.3.8.1, 1.3.8.7). Catalysed by butyryl-CoA dehydrogenase: CX676_12090; acyl-CoA dehydrogenase: CX676_03540, CX676_10740, CX676_19030.
(26) Crotonoyl-CoA <=> (S)-3-Hydroxybutanoyl-CoA. (S)-3-Hydroxybutanoyl-CoA <=> Crotonoyl-CoA + H2O (R03026, EC 4.2.1.150, 4.2.1.17). Catalysed by short-chain-enoyl-CoA hydratase: CX676_11825, CX676_13460; 3-hydroxyacyl-CoA dehydrogenase / enoyl-CoA hydratase / 3-hydroxybutyryl-CoA epimerase: CX676_09725.
(27) (S)-3-Hydroxybutanoyl-CoA <=> Acetoacetyl-CoA. (S)-3-Hydroxybutanoyl-CoA + NAD+ <=> Acetoacetyl-CoA + NADH + H+ (R01975, EC 1.1.1.35). Catalysed by 3-hydroxyacyl-CoA dehydrogenase / enoyl-CoA hydratase / 3-hydroxybutyryl-CoA epimerase: CX676_09725; 3-hydroxyacyl-CoA dehydrogenase: CX676_04265, CX676_20660.
(28) Acetoacetyl-CoA <=> Acetyl-CoA. 2 Acetyl-CoA <=> CoA + Acetoacetyl-CoA (R00238, EC 2.3.1.16, 2.3.1.9). Catalysed by acetyl-CoA C-acetyltransferase: CX676_09720, CX676_11595, CX676_12085, CX676_14485, CX676_20655, CX676_21605.

## Ethylmalonyl pathway (module M00373, complete in this genome)
(1) Acetyl-CoA <=> Acetoacetyl-CoA. Reaction R00238 (CX676_09720, CX676_11595, CX676_12085, CX676_14485, CX676_20655, CX676_21605), as in step 28 of module M00087.
(2) Acetoacetyl-CoA <=> (R)-3-Hydroxybutanoyl-CoA. (R)-3-Hydroxybutanoyl-CoA + NADP+ <=> Acetoacetyl-CoA + NADPH + H+ (R01977, EC 1.1.1.36). Catalysed by acetoacetyl-CoA reductase: CX676_11600, CX676_21610.
(3) (R)-3-Hydroxybutanoyl-CoA <=> Crotonoyl-CoA. (R)-3-Hydroxybutanoyl-CoA <=> Crotonoyl-CoA + H2O (R03027, EC 4.2.1.55). Catalysed by 3-hydroxybutyryl-CoA dehydratase: CX676_02975.
(4) Crotonoyl-CoA <=> (2S)-Ethylmalonyl-CoA. (2S)-Ethylmalonyl-CoA + NADP+ <=> Crotonoyl-CoA + CO2 + NADPH + H+ (R09291, EC 1.3.1.85). Catalysed by crotonyl-CoA carboxylase/reductase: ccrA (CX676_11125).
(5) (2S)-Ethylmalonyl-CoA <=> (2R)-Ethylmalonyl-CoA (R09979, EC 5.1.99.1). Catalysed by methylmalonyl-CoA/ethylmalonyl-CoA epimerase: mce (CX676_06815).
(6) (2R)-Ethylmalonyl-CoA <=> (2S)-Methylsuccinyl-CoA (R09292, EC 5.4.99.63). Catalysed by ethylmalonyl-CoA mutase: CX676_11120.
(7) (2S)-Methylsuccinyl-CoA <=> 2-Methylfumaryl-CoA. (2S)-Methylsuccinyl-CoA + Electron-transferring flavoprotein <=> 2-Methylfumaryl-CoA + Reduced electron-transferring flavoprotein (R09293, EC 1.3.8.12). Catalysed by (2S)-methylsuccinyl-CoA dehydrogenase: CX676_16780.
(8) 2-Methylfumaryl-CoA <=> L-erythro-3-Methylmalyl-CoA. L-erythro-3-Methylmalyl-CoA <=> 2-Methylfumaryl-CoA + H2O (R05076, EC 4.2.1.148). Catalysed by 2-methylfumaryl-CoA hydratase: CX676_05520.
(9) L-erythro-3-Methylmalyl-CoA <=> Propanoyl-CoA + Glyoxylate. Propanoyl-CoA + Glyoxylate <=> L-erythro-3-Methylmalyl-CoA (R00934, EC 4.1.3.24). Catalysed by malyl-CoA/(S)-citramalyl-CoA lyase: CX676_04845, CX676_15565.
(10) Glyoxylate <=> L-Malyl-CoA. L-Malyl-CoA <=> Acetyl-CoA + Glyoxylate (R00473, EC 4.1.3.24). Catalysed by malyl-CoA/(S)-citramalyl-CoA lyase: CX676_04845, CX676_15565.
(11) L-Malyl-CoA <=> (S)-Malate. L-Malyl-CoA + H2O <=> (S)-Malate + CoA (R10612, EC 3.1.2.30). Catalysed by (3S)-malyl-CoA thioesterase: CX676_05535.
(12) From the product of step 9: Propanoyl-CoA <=> (S)-Methylmalonyl-CoA. ATP + Propanoyl-CoA + HCO3- <=> ADP + Orthophosphate + (S)-Methylmalonyl-CoA (R01859, EC 6.4.1.3). Catalysed by propionyl-CoA carboxylase alpha subunit: CX676_02575; propionyl-CoA carboxylase beta subunit: CX676_02595.
(13) (S)-Methylmalonyl-CoA <=> (R)-Methylmalonyl-CoA. (R)-Methylmalonyl-CoA <=> (S)-Methylmalonyl-CoA (R02765, EC 5.1.99.1). Catalysed by methylmalonyl-CoA/ethylmalonyl-CoA epimerase: mce.
(14) (R)-Methylmalonyl-CoA <=> Succinyl-CoA (R00833, EC 5.4.99.2). Catalysed by methylmalonyl-CoA mutase: CX676_02560.

## Pentose phosphate pathway (Pentose phosphate cycle) (module M00004, complete in this genome)
(1) beta-D-Glucose 6-phosphate <=> D-Glucono-1,5-lactone 6-phosphate. beta-D-Glucose 6-phosphate + NADP+ <=> D-Glucono-1,5-lactone 6-phosphate + NADPH + H+ (R02736, EC 1.1.1.363, 1.1.1.49). Catalysed by glucose-6-phosphate 1-dehydrogenase: zwf (CX676_02185). Alternatively: beta-D-Glucose 6-phosphate + NAD+ <=> D-Glucono-1,5-lactone 6-phosphate + NADH + H+ (R10907, EC 1.1.1.363). Catalysed by glucose-6-phosphate 1-dehydrogenase: zwf.
(2) D-Glucono-1,5-lactone 6-phosphate <=> 6-Phospho-D-gluconate. D-Glucono-1,5-lactone 6-phosphate + H2O <=> 6-Phospho-D-gluconate (R02035, EC 3.1.1.31). Catalysed by 6-phosphogluconolactonase: pgl (CX676_02190).
(3) 6-Phospho-D-gluconate <=> D-Ribulose 5-phosphate. 6-Phospho-D-gluconate + NADP+ <=> D-Ribulose 5-phosphate + CO2 + NADPH + H+ (R01528, EC 1.1.1.44). Catalysed by 6-phosphogluconate dehydrogenase: CX676_16905. Alternatively: 6-Phospho-D-gluconate + NAD+ <=> D-Ribulose 5-phosphate + CO2 + NADH + H+ (R10221, EC 1.1.1.343). Catalysed by 6-phosphogluconate dehydrogenase: CX676_16905.
(4) D-Ribulose 5-phosphate <=> D-Xylulose 5-phosphate (R01529, EC 5.1.3.1). Catalysed by ribulose-phosphate 3-epimerase: CX676_14215.
(5) From the product of step 3: D-Ribulose 5-phosphate <=> D-Ribose 5-phosphate. D-Ribose 5-phosphate <=> D-Ribulose 5-phosphate (R01056, EC 5.3.1.6). Catalysed by ribose 5-phosphate isomerase A: CX676_06285.
(6) D-Ribose 5-phosphate + D-Xylulose 5-phosphate <=> Sedoheptulose 7-phosphate + D-Glyceraldehyde 3-phosphate. Sedoheptulose 7-phosphate + D-Glyceraldehyde 3-phosphate <=> D-Ribose 5-phosphate + D-Xylulose 5-phosphate (R01641, EC 2.2.1.1). Catalysed by transketolase: tkt (CX676_02525), CX676_18990, CX676_18995.
(7) Sedoheptulose 7-phosphate + D-Glyceraldehyde 3-phosphate <=> D-Erythrose 4-phosphate + D-Fructose 6-phosphate (R08575, EC 2.2.1.2). Catalysed by transaldolase: fsa (CX676_17710).
(8) D-Erythrose 4-phosphate + D-Xylulose 5-phosphate <=> D-Fructose 6-phosphate + D-Glyceraldehyde 3-phosphate. D-Fructose 6-phosphate + D-Glyceraldehyde 3-phosphate <=> D-Erythrose 4-phosphate + D-Xylulose 5-phosphate (R01067, EC 2.2.1.1). Catalysed by transketolase: tkt, CX676_18990, CX676_18995.
(9) D-Fructose 6-phosphate <=> alpha-D-Glucose 6-phosphate. alpha-D-Glucose 6-phosphate <=> D-Fructose 6-phosphate (R13199, EC 5.3.1.9). Catalysed by glucose-6-phosphate isomerase: CX676_02195.
(10) alpha-D-Glucose 6-phosphate <=> beta-D-Glucose 6-phosphate (R02739, EC 5.3.1.9). Catalysed by glucose-6-phosphate isomerase: CX676_02195.

## Citrate cycle (TCA cycle, Krebs cycle) (module M00009, complete in this genome)
(1) Acetyl-CoA + Oxaloacetate <=> Citrate. Citrate + CoA <=> Acetyl-CoA + H2O + Oxaloacetate (R00351, EC 2.3.3.1). Catalysed by citrate synthase: gltA (CX676_00795).
(2) Citrate <=> Isocitrate. Citrate <=> cis-Aconitate + H2O (R01325, EC 4.2.1.3). Catalysed by aconitate hydratase A / 2-methylisocitrate dehydratase: CX676_15400, acnA (CX676_15650). Then: Isocitrate <=> cis-Aconitate + H2O (R01900, EC 4.2.1.3). Catalysed by aconitate hydratase A / 2-methylisocitrate dehydratase: CX676_15400, acnA. Alternatively: Citrate <=> Isocitrate (R01324, EC 4.2.1.3). Catalysed by aconitate hydratase A / 2-methylisocitrate dehydratase: CX676_15400, acnA.
(3) Isocitrate <=> 2-Oxoglutarate. Isocitrate + NADP+ <=> Oxalosuccinate + NADPH + H+ (R01899, EC 1.1.1.42). Catalysed by isocitrate dehydrogenase: CX676_09140. Then: Oxalosuccinate <=> 2-Oxoglutarate + CO2 (R00268, EC 1.1.1.42). Catalysed by isocitrate dehydrogenase: CX676_09140. Alternatively: Isocitrate + NADP+ <=> 2-Oxoglutarate + CO2 + NADPH + H+ (R00267, EC 1.1.1.42). Catalysed by isocitrate dehydrogenase: CX676_09140.
(4) 2-Oxoglutarate + Enzyme N6-(lipoyl)lysine => [Dihydrolipoyllysine-residue succinyltransferase] S-succinyldihydrolipoyllysine. 2-Oxoglutarate + Thiamin diphosphate <=> 3-Carboxy-1-hydroxypropyl-ThPP + CO2 (R00621, EC 1.2.4.2). Catalysed by 2-oxoglutarate dehydrogenase E1 component: sucA (CX676_02435). Then: 3-Carboxy-1-hydroxypropyl-ThPP + Enzyme N6-(lipoyl)lysine <=> [Dihydrolipoyllysine-residue succinyltransferase] S-succinyldihydrolipoyllysine + Thiamin diphosphate (R03316, EC 1.2.4.2). Catalysed by 2-oxoglutarate dehydrogenase E1 component: sucA. Alternatively: 2-Oxoglutarate + Enzyme N6-(lipoyl)lysine <=> [Dihydrolipoyllysine-residue succinyltransferase] S-succinyldihydrolipoyllysine + CO2 (R01700, EC 1.2.4.2). Catalysed by 2-oxoglutarate dehydrogenase E1 component: sucA.
(5) [Dihydrolipoyllysine-residue succinyltransferase] S-succinyldihydrolipoyllysine => Succinyl-CoA + Enzyme N6-(dihydrolipoyl)lysine. Succinyl-CoA + Enzyme N6-(dihydrolipoyl)lysine <=> CoA + [Dihydrolipoyllysine-residue succinyltransferase] S-succinyldihydrolipoyllysine (R02570, EC 2.3.1.61). Catalysed by 2-oxoglutarate dehydrogenase E2 component (dihydrolipoamide succinyltransferase): CX676_02430.
(6) Enzyme N6-(dihydrolipoyl)lysine <=> Enzyme N6-(lipoyl)lysine. Enzyme N6-(dihydrolipoyl)lysine + NAD+ <=> Enzyme N6-(lipoyl)lysine + NADH + H+ (R07618, EC 1.8.1.4). Catalysed by dihydrolipoyl dehydrogenase: lpdA (CX676_00460), lpdA (CX676_02405), lpdA (CX676_21625).
(7) Succinyl-CoA <=> Succinate. ATP + Succinate + CoA <=> ADP + Orthophosphate + Succinyl-CoA (R00405, EC 6.2.1.5). Catalysed by succinyl-CoA synthetase alpha subunit: CX676_02455; succinyl-CoA synthetase beta subunit: CX676_02460.
(8) Succinate <=> Fumarate. Quinone + Succinate <=> Hydroquinone + Fumarate (R02164, EC 1.3.5.1). Catalysed by succinate dehydrogenase flavoprotein subunit: CX676_05505; succinate dehydrogenase iron-sulfur subunit: CX676_05485; succinate dehydrogenase cytochrome b subunit: sdhC (CX676_05515); succinate dehydrogenase membrane anchor subunit: CX676_05510.
(9) Fumarate <=> (S)-Malate. (S)-Malate <=> Fumarate + H2O (R01082, EC 4.2.1.2). Catalysed by fumarate hydratase, class II: fumC (CX676_04285).
(10) (S)-Malate <=> Oxaloacetate. (S)-Malate + NAD+ <=> Oxaloacetate + NADH + H+ (R00342, EC 1.1.1.37). Catalysed by malate dehydrogenase: mdh (CX676_05545).

## Valine/isoleucine biosynthesis, pyruvate => valine / 2-oxobutanoate => isoleucine (module M00019, complete in this genome)
(1) Pyruvate <=> (S)-2-Acetolactate. (S)-2-Acetolactate + CO2 <=> 2 Pyruvate (R00226, EC 2.2.1.6). Catalysed by acetolactate synthase I/II/III large subunit: CX676_06770, CX676_17645; acetolactate synthase I/III small subunit: CX676_06775.
(2) (S)-2-Acetolactate <=> 3-Hydroxy-3-methyl-2-oxobutanoic acid (R05071, EC 1.1.1.86). Catalysed by ketol-acid reductoisomerase: CX676_06720.
(3) 3-Hydroxy-3-methyl-2-oxobutanoic acid => (R)-2,3-Dihydroxy-3-methylbutanoate. (R)-2,3-Dihydroxy-3-methylbutanoate + NADP+ <=> 3-Hydroxy-3-methyl-2-oxobutanoic acid + NADPH + H+ (R04440, EC 1.1.1.86). Catalysed by ketol-acid reductoisomerase: CX676_06720.
Alternative to steps 2-3: (S)-2-Acetolactate => (R)-2,3-Dihydroxy-3-methylbutanoate. (R)-2,3-Dihydroxy-3-methylbutanoate + NADP+ <=> (S)-2-Acetolactate + NADPH + H+ (R04439, EC 1.1.1.86). Catalysed by ketol-acid reductoisomerase: CX676_06720.
(4) (R)-2,3-Dihydroxy-3-methylbutanoate <=> 3-Methyl-2-oxobutanoic acid. (R)-2,3-Dihydroxy-3-methylbutanoate <=> 3-Methyl-2-oxobutanoic acid + H2O (R04441, EC 4.2.1.9). Catalysed by dihydroxy-acid dehydratase: ilvD (CX676_00585), CX676_12450.
(5) 3-Methyl-2-oxobutanoic acid <=> L-Valine. L-Valine + 2-Oxoglutarate <=> 3-Methyl-2-oxobutanoic acid + L-Glutamate (R01214, EC 2.6.1.42). Catalysed by branched-chain amino acid aminotransferase: CX676_11270, CX676_12255.
(6) New starting compound: 2-Oxobutanoate <=> (S)-2-Aceto-2-hydroxybutanoate. Pyruvate + 2-Oxobutanoate <=> (S)-2-Aceto-2-hydroxybutanoate + CO2 (R08648, EC 2.2.1.6). Catalysed by acetolactate synthase I/II/III large subunit: CX676_06770, CX676_17645; acetolactate synthase I/III small subunit: CX676_06775.
(7) (S)-2-Aceto-2-hydroxybutanoate <=> (R)-3-Hydroxy-3-methyl-2-oxopentanoate (R05069, EC 1.1.1.86). Catalysed by ketol-acid reductoisomerase: CX676_06720.
(8) (R)-3-Hydroxy-3-methyl-2-oxopentanoate => (R)-2,3-Dihydroxy-3-methylpentanoate. (R)-2,3-Dihydroxy-3-methylpentanoate + NADP+ <=> (R)-3-Hydroxy-3-methyl-2-oxopentanoate + NADPH + H+ (R05068, EC 1.1.1.86). Catalysed by ketol-acid reductoisomerase: CX676_06720.
(9) (R)-2,3-Dihydroxy-3-methylpentanoate <=> (S)-3-Methyl-2-oxopentanoic acid. (R)-2,3-Dihydroxy-3-methylpentanoate <=> (S)-3-Methyl-2-oxopentanoic acid + H2O (R05070, EC 4.2.1.9). Catalysed by dihydroxy-acid dehydratase: ilvD, CX676_12450.
(10) (S)-3-Methyl-2-oxopentanoic acid <=> L-Isoleucine. L-Isoleucine + 2-Oxoglutarate <=> (S)-3-Methyl-2-oxopentanoic acid + L-Glutamate (R02199, EC 2.6.1.42). Catalysed by branched-chain amino acid aminotransferase: CX676_11270, CX676_12255.

## De novo purine biosynthesis, PRPP + glutamine => IMP (module M00048, complete in this genome)
(1) 5-Phospho-alpha-D-ribose 1-diphosphate + L-Glutamine <=> 5-Phosphoribosylamine. 5-Phosphoribosylamine + Diphosphate + L-Glutamate <=> L-Glutamine + 5-Phospho-alpha-D-ribose 1-diphosphate + H2O (R01072, EC 2.4.2.14). Catalysed by amidophosphoribosyltransferase: CX676_01600.
(2) 5-Phosphoribosylamine <=> 5'-Phosphoribosylglycinamide. ATP + 5-Phosphoribosylamine + Glycine <=> ADP + Orthophosphate + 5'-Phosphoribosylglycinamide (R04144, EC 6.3.4.13). Catalysed by phosphoribosylamine---glycine ligase: CX676_03900.
(3) 5'-Phosphoribosylglycinamide <=> 5'-Phosphoribosyl-N-formylglycinamide. 10-Formyltetrahydrofolate + 5'-Phosphoribosylglycinamide <=> Tetrahydrofolate + 5'-Phosphoribosyl-N-formylglycinamide (R04325, EC 2.1.2.2). Catalysed by phosphoribosylglycinamide formyltransferase 1: CX676_02010.
